# Metabolic pathways - Parasalinivibrio latis (part 5 of 6)
KEGG pathway plas01100
Organism: Parasalinivibrio latis (Prokaryotes > Bacteria > other Gammaproteobacteria > Parasalinivibrio)
The steps and any description are KEGG's general ones. This genome's genes are matched to them by orthology.
Only part of this genome's gene assignments is listed here.

## Further reactions
(S)-3-Hydroxybutanoyl-CoA <=> (R)-3-Hydroxybutanoyl-CoA (R03276, EC 5.1.2.3). Catalysed by 3-hydroxyacyl-CoA dehydrogenase / enoyl-CoA hydratase / 3-hydroxybutyryl-CoA epimerase: fadJ; 3-hydroxyacyl-CoA dehydrogenase / enoyl-CoA hydratase / 3-hydroxybutyryl-CoA epimerase / enoyl-CoA isomerase: fadB.
Poly-beta-hydroxybutyrate <=> (R)-3-((R)-3-Hydroxybutanoyloxy)butanoate. Poly-beta-hydroxybutyrate + H2O <=> Poly[(R)-3-hydroxybutanoate]x + (R)-3-((R)-3-Hydroxybutanoyloxy)butanoate (R05118, EC 3.1.1.75). Catalysed by poly(3-hydroxybutyrate) depolymerase: phaZ (NF212_19165).
Propanoyl-CoA <=> Propanoyl phosphate. Propanoyl-CoA + Orthophosphate <=> Propanoyl phosphate + CoA (R00921, EC 2.3.1.8). Catalysed by phosphate acetyltransferase: pta.
Propanoyl-CoA <=> 2-Methylacetoacetyl-CoA. Propanoyl-CoA + Acetyl-CoA <=> CoA + 2-Methylacetoacetyl-CoA (R00927, EC 2.3.1.16). Catalysed by acetyl-CoA acyltransferase: fadA, fadI.
Fumarate <=> L-Aspartate. L-Aspartate <=> Fumarate + Ammonia (R00490, EC 4.3.1.1). Catalysed by aspartate ammonia-lyase: aspA (NF212_15605), aspA (NF212_15615).
L-Glutamate <=> L-Glutamine. L-Glutamine + H2O <=> L-Glutamate + Ammonia (R00256, EC 3.5.1.2, 6.3.5.5). Catalysed by glutaminase: glsB (NF212_02455); carbamoyl-phosphate synthase large subunit: carB; carbamoyl-phosphate synthase small subunit: carA.
L-Glutamate <=> D-Glutamate (R00260, EC 5.1.1.3). Catalysed by glutamate racemase: murI (NF212_16405).
2-Oxoglutarate <=> L-Glutamate. 2 L-Glutamate + NADP+ <=> L-Glutamine + 2-Oxoglutarate + NADPH + H+ (R00114, EC 1.4.1.13). Catalysed by glutamate synthase (NADPH) large chain: gltB.
L-Glutamate <=> (S)-1-Pyrroline-5-carboxylate. (S)-1-Pyrroline-5-carboxylate + NAD+ + 2 H2O <=> L-Glutamate + NADH + H+ (R00707, EC 1.2.1.88). Catalysed by RHH-type transcriptional regulator, proline utilization regulon repressor / proline dehydrogenase / delta 1-pyrroline-5-carboxylate dehydrogenase: putA.
Glyoxylate <=> 2-Hydroxy-3-oxopropanoate. 2 Glyoxylate <=> 2-Hydroxy-3-oxopropanoate + CO2 (R00013, EC 4.1.1.47). Catalysed by tartronate-semialdehyde synthase: gcl (NF212_19205).
L-erythro-4-Hydroxyglutamate <=> L-1-Pyrroline-3-hydroxy-5-carboxylate. L-1-Pyrroline-3-hydroxy-5-carboxylate + NAD+ + 2 H2O <=> L-erythro-4-Hydroxyglutamate + NADH + H+ (R04444, EC 1.2.1.88). Catalysed by RHH-type transcriptional regulator, proline utilization regulon repressor / proline dehydrogenase / delta 1-pyrroline-5-carboxylate dehydrogenase: putA.
L-erythro-4-Hydroxyglutamate <=> L-1-Pyrroline-3-hydroxy-5-carboxylate. L-1-Pyrroline-3-hydroxy-5-carboxylate + NADP+ + 2 H2O <=> L-erythro-4-Hydroxyglutamate + NADPH + H+ (R04445, EC 1.2.1.88). Catalysed by RHH-type transcriptional regulator, proline utilization regulon repressor / proline dehydrogenase / delta 1-pyrroline-5-carboxylate dehydrogenase: putA.
L-erythro-4-Hydroxyglutamate <=> L-4-Hydroxyglutamate semialdehyde. L-erythro-4-Hydroxyglutamate + NADH + H+ <=> L-4-Hydroxyglutamate semialdehyde + NAD+ + H2O (R05051, EC 1.2.1.88). Catalysed by RHH-type transcriptional regulator, proline utilization regulon repressor / proline dehydrogenase / delta 1-pyrroline-5-carboxylate dehydrogenase: putA.
Glyoxylate <=> Glycolate. Glycolate + Acceptor <=> Glyoxylate + Reduced acceptor (R00476, EC 1.1.99.14). Catalysed by glycolate dehydrogenase FAD-linked subunit: NF212_20800; glycolate dehydrogenase FAD-binding subunit: glcE; glycolate dehydrogenase iron-sulfur subunit: glcF.
Pyridoxine <=> Pyridoxine phosphate. ATP + Pyridoxine <=> ADP + Pyridoxine phosphate (R01909, EC 2.7.1.35). Catalysed by pyridoxine kinase: pdxY (NF212_18180).
Hydroxypyruvate <=> 2-Hydroxy-3-oxopropanoate (R01394, EC 5.3.1.22). Catalysed by hydroxypyruvate isomerase: hyi (NF212_19200).
Glycine <=> L-Threonine. L-Threonine <=> Glycine + Acetaldehyde (R00751, EC 4.1.2.48). Catalysed by threonine aldolase: ltaE (NF212_03350).
L-Threonine <=> L-2-Amino-3-oxobutanoic acid. L-Threonine + NAD+ <=> L-2-Amino-3-oxobutanoic acid + NADH + H+ (R01465, EC 1.1.1.103). Catalysed by threonine 3-dehydrogenase: tdh (NF212_15730).
Ammonia <=> Hydroxylamine. Ammonia + NAD+ + H2O <=> Hydroxylamine + NADH + H+ (R00143, EC 1.7.99.1). Catalysed by hydroxylamine reductase: hcp (NF212_10355).
Acetate <=> Acetyl adenylate. ATP + Acetate <=> Diphosphate + Acetyl adenylate (R00316, EC 6.2.1.1). Catalysed by acetyl-CoA synthetase: acs.
Acetyl adenylate <=> Acetyl-CoA. Acetyl adenylate + CoA <=> AMP + Acetyl-CoA (R00236, EC 6.2.1.1). Catalysed by acetyl-CoA synthetase: acs.
Methylphosphonate <=> alpha-D-Ribose 1-methylphosphonate 5-triphosphate. ATP + Methylphosphonate <=> alpha-D-Ribose 1-methylphosphonate 5-triphosphate + Adenine (R10185, EC 2.7.8.37). Catalysed by alpha-D-ribose 1-methylphosphonate 5-triphosphate synthase subunit PhnL: phnL (NF212_23410); alpha-D-ribose 1-methylphosphonate 5-triphosphate synthase subunit PhnH: phnH (NF212_23390); alpha-D-ribose 1-methylphosphonate 5-triphosphate synthase subunit PhnG: phnG (NF212_23385).
alpha-D-Ribose 1-methylphosphonate 5-triphosphate <=> alpha-D-Ribose 1-methylphosphonate 5-phosphate. alpha-D-Ribose 1-methylphosphonate 5-triphosphate + H2O <=> alpha-D-Ribose 1-methylphosphonate 5-phosphate + Diphosphate (R10186, EC 3.6.1.63). Catalysed by alpha-D-ribose 1-methylphosphonate 5-triphosphate diphosphatase: phnM (NF212_23415).
alpha-D-Ribose 1,2-cyclic phosphate 5-phosphate <=> D-Ribose 1,5-bisphosphate. alpha-D-Ribose 1,2-cyclic phosphate 5-phosphate + H2O <=> D-Ribose 1,5-bisphosphate (R10205, EC 3.1.4.55). Catalysed by phosphoribosyl 1,2-cyclic phosphate phosphodiesterase: phnP (NF212_23425).
D-Ribose 1,5-bisphosphate <=> 5-Phospho-alpha-D-ribose 1-diphosphate. D-Ribose 1,5-bisphosphate + ATP <=> 5-Phospho-alpha-D-ribose 1-diphosphate + ADP (R06836, EC 2.7.4.23). Catalysed by ribose 1,5-bisphosphokinase: phnN (NF212_23420).
Acetyl phosphate <=> Acetate. Acetyl phosphate + H2O <=> Acetate + Orthophosphate (R00317, EC 3.6.1.7). Catalysed by acylphosphatase: yccX (NF212_07170).
Pyruvate <=> Acetyl-CoA. Pyruvate + CoA + NAD+ <=> Acetyl-CoA + CO2 + NADH + H+ (R00209, EC 1.2.1.104). Catalysed by pyruvate dehydrogenase E1 component: aceE (NF212_02150), aceE (NF212_20420).
Pyruvate <=> Acetyl-CoA. Acetyl-CoA + Formate <=> CoA + Pyruvate (R00212, EC 2.3.1.54). Catalysed by formate C-acetyltransferase: pflB (NF212_05245).
L-Cysteine + [Enzyme]-cysteine <=> [Enzyme]-S-sulfanylcysteine. [Enzyme]-cysteine + L-Cysteine <=> [Enzyme]-S-sulfanylcysteine + L-Alanine (R07460, EC 2.8.1.7). Catalysed by cysteine desulfurase: NF212_04105.
Phosphoenolpyruvate <=> Pyruvate. Nucleoside triphosphate + Pyruvate <=> NDP + Phosphoenolpyruvate (R02320, EC 2.7.1.40). Catalysed by pyruvate kinase: pyk, pykF.
Oxaloacetate <=> L-Aspartate. L-Aspartate + H2O + Oxygen <=> Oxaloacetate + Ammonia + Hydrogen peroxide (R00357, EC 1.4.3.16). Catalysed by L-aspartate oxidase: nadB.
Oxaloacetate <=> Pyruvate. Oxaloacetate + 2 Sodium cation <=> Pyruvate + CO2 + 2 Sodium cation (R12212, EC 7.2.4.2). Catalysed by oxaloacetate decarboxylase (Na+ extruding) subunit alpha: oadA (NF212_03000).
2-Oxoglutarate <=> Succinyl-CoA. 2-Oxoglutarate + CoA + NAD+ <=> Succinyl-CoA + CO2 + NADH + H+ (R08549, EC 1.2.1.105). Catalysed by 2-oxoglutarate dehydrogenase E1 component: sucA (NF212_12005); 2-oxoglutarate dehydrogenase E2 component (dihydrolipoamide succinyltransferase): odhB.
D-Glutamate <=> D-Glutamine. D-Glutamine + H2O <=> D-Glutamate + Ammonia (R01579, EC 3.5.1.2). Catalysed by glutaminase: glsB.
2-Methylprop-2-enoyl-CoA <=> (S)-3-Hydroxyisobutyryl-CoA. 2-Methylprop-2-enoyl-CoA + H2O <=> (S)-3-Hydroxyisobutyryl-CoA (R04224, EC 4.2.1.17). Catalysed by 3-hydroxyacyl-CoA dehydrogenase / enoyl-CoA hydratase / 3-hydroxybutyryl-CoA epimerase: fadJ; 3-hydroxyacyl-CoA dehydrogenase / enoyl-CoA hydratase / 3-hydroxybutyryl-CoA epimerase / enoyl-CoA isomerase: fadB.
(S)-3-Hydroxyisobutyrate <=> (S)-Methylmalonate semialdehyde. (S)-3-Hydroxyisobutyrate + NAD+ <=> (S)-Methylmalonate semialdehyde + NADH + H+ (R05066, EC 1.1.1.31). Catalysed by 3-hydroxyisobutyrate dehydrogenase: mmsB (NF212_17345).
(S)-Methylmalonate semialdehyde <=> Propanoyl-CoA. (S)-Methylmalonate semialdehyde + CoA + NAD+ <=> Propanoyl-CoA + CO2 + NADH + H+ (R00935, EC 1.2.1.27). Catalysed by malonate-semialdehyde dehydrogenase (acetylating) / methylmalonate-semialdehyde dehydrogenase: NF212_11180.
L-Phenylalanine <=> 2-Phenylacetamide. L-Phenylalanine + Oxygen <=> 2-Phenylacetamide + CO2 (R00698, EC 1.11.1.21). Catalysed by catalase-peroxidase: katG (NF212_22190).
L-Phenylalanine <=> L-Tyrosine. Tetrahydrobiopterin + L-Phenylalanine + Oxygen <=> Dihydrobiopterin + L-Tyrosine + H2O (R01795, EC 1.14.16.1). Catalysed by phenylalanine-4-hydroxylase: phhA (NF212_23965).
4-Coumaryl alcohol <=> p-Hydroxyphenyl lignin (R04007, EC 1.11.1.21). Catalysed by catalase-peroxidase: katG.
Coniferyl alcohol <=> Guaiacyl lignin (R02596, EC 1.11.1.21). Catalysed by catalase-peroxidase: katG.
Sinapyl alcohol <=> Syringyl lignin (R03919, EC 1.11.1.21). Catalysed by catalase-peroxidase: katG.
Itaconate <=> Itaconyl-CoA. ATP + Itaconate + CoA <=> ADP + Orthophosphate + Itaconyl-CoA (R02404, EC 6.2.1.5). Catalysed by succinyl-CoA synthetase alpha subunit: sucD; succinyl-CoA synthetase beta subunit: sucC.
2-Deoxy-5-keto-D-gluconic acid 6-phosphate <=> 2-Deoxy-5-keto-D-gluconic acid. 2-Deoxy-5-keto-D-gluconic acid + ATP <=> 2-Deoxy-5-keto-D-gluconic acid 6-phosphate + ADP (R05661, EC 2.7.1.92). Catalysed by 5-dehydro-2-deoxygluconokinase: iolC (NF212_20890), iolC (NF212_20965), iolC (NF212_21340).
GTP <=> GMP. GTP + H2O <=> GMP + Diphosphate (R00426, EC 3.6.1.9). Catalysed by nucleoside triphosphate diphosphatase: mazG.
GTP <=> Guanosine 3'-diphosphate 5'-triphosphate. ATP + GTP <=> AMP + Guanosine 3'-diphosphate 5'-triphosphate (R00429, EC 2.7.6.5). Catalysed by GTP pyrophosphokinase: relA (NF212_02865); GTP diphosphokinase / guanosine-3',5'-bis(diphosphate) 3'-diphosphatase: spoT (NF212_00545).
Guanosine 3'-diphosphate 5'-triphosphate <=> Guanosine 3',5'-bis(diphosphate). Guanosine 3'-diphosphate 5'-triphosphate + H2O <=> Guanosine 3',5'-bis(diphosphate) + Orthophosphate (R03409, EC 3.6.1.11, 3.6.1.40). Catalysed by exopolyphosphatase / guanosine-5'-triphosphate,3'-diphosphate pyrophosphatase: gppA (NF212_00220), ppx (NF212_03980).
Guanosine 3',5'-bis(diphosphate) <=> GDP. Guanosine 3',5'-bis(diphosphate) + H2O <=> GDP + Diphosphate (R00336, EC 3.1.7.2). Catalysed by GTP diphosphokinase / guanosine-3',5'-bis(diphosphate) 3'-diphosphatase: spoT.
GDP <=> GTP. GTP + Pyruvate <=> GDP + Phosphoenolpyruvate (R00430, EC 2.7.1.40). Catalysed by pyruvate kinase: pyk, pykF.
Guanine <=> GMP. GMP + Diphosphate <=> Guanine + 5-Phospho-alpha-D-ribose 1-diphosphate (R01229, EC 2.4.2.22, 2.4.2.8). Catalysed by hypoxanthine phosphoribosyltransferase: hpt (NF212_02255); xanthine phosphoribosyltransferase: gpt (NF212_04580).
Xanthine <=> Xanthosine 5'-phosphate. Xanthosine 5'-phosphate + Diphosphate <=> Xanthine + 5-Phospho-alpha-D-ribose 1-diphosphate (R02142, EC 2.4.2.22, 2.4.2.8). Catalysed by hypoxanthine phosphoribosyltransferase: hpt; xanthine phosphoribosyltransferase: gpt.
Xanthosine 5'-phosphate <=> Xanthosine. Xanthosine 5'-phosphate + H2O <=> Xanthosine + Orthophosphate (R02719, EC 3.1.3.5). Catalysed by 5'/3'-nucleotidase: surE; 5'-nucleotidase / UDP-sugar diphosphatase: ushA, nadN.
Xanthosine <=> Xanthine. Xanthosine + Orthophosphate <=> Xanthine + alpha-D-Ribose 1-phosphate (R02297, EC 2.4.2.1). Catalysed by purine-nucleoside phosphorylase: deoD.
Deoxyguanosine <=> dGMP. dGMP + H2O <=> Deoxyguanosine + Orthophosphate (R01968, EC 3.1.3.5, 3.1.3.89). Catalysed by 5'/3'-nucleotidase: surE; 5'-deoxynucleotidase: yfbR (NF212_05395); 5'-nucleotidase / UDP-sugar diphosphatase: ushA, nadN.
Deoxyguanosine <=> Guanine. Deoxyguanosine + Orthophosphate <=> Guanine + 2-Deoxy-D-ribose 1-phosphate (R01969, EC 2.4.2.1). Catalysed by purine-nucleoside phosphorylase: deoD.
GTP <=> dGTP. GTP + Formate <=> dGTP + CO2 + H2O (R11633, EC 1.1.98.6). Catalysed by ribonucleoside-triphosphate reductase (formate): nrdD (NF212_17280).
Dihydrofolate <=> Folate. Dihydrofolate + NAD+ <=> Folate + NADH + H+ (R02235, EC 1.5.1.3). Catalysed by dihydrofolate reductase: folA.
Folate <=> Tetrahydrofolate. Tetrahydrofolate + 2 NAD+ <=> Folate + 2 NADH + 2 H+ (R00937, EC 1.5.1.3). Catalysed by dihydrofolate reductase: folA.
Tetrahydrofolate <=> 10-Formyltetrahydrofolate. 10-Formyltetrahydrofolate + H2O <=> Formate + Tetrahydrofolate (R00944, EC 3.5.1.10). Catalysed by formyltetrahydrofolate deformylase: purU (NF212_11925), purU (NF212_24285).
Tetrahydrofolate <=> 10-Formyltetrahydrofolate. L-Methionyl-tRNA + 10-Formyltetrahydrofolate <=> Tetrahydrofolate + N-Formylmethionyl-tRNA (R03940, EC 2.1.2.9). Catalysed by methionyl-tRNA formyltransferase: fmt (NF212_16965).
Tetrahydrofolate <=> 5,10-Methenyltetrahydrofolate. 5'-Phosphoribosylglycinamide + 5,10-Methenyltetrahydrofolate + H2O <=> 5'-Phosphoribosyl-N-formylglycinamide + Tetrahydrofolate (R04326, EC 2.1.2.2). Catalysed by phosphoribosylglycinamide formyltransferase 1: purN.
Folate <=> Tetrahydrofolate. Tetrahydrofolate + 2 NADP+ <=> Folate + 2 NADPH + 2 H+ (R00940, EC 1.5.1.3). Catalysed by dihydrofolate reductase: folA.
Dihydrofolate <=> Folate. Dihydrofolate + NADP+ <=> Folate + NADPH + H+ (R02236, EC 1.5.1.3). Catalysed by dihydrofolate reductase: folA.
Thiosulfate <=> Sulfite. Thiosulfate + Cyanide ion <=> Sulfite + Thiocyanate (R01931, EC 2.8.1.1). Catalysed by thiosulfate sulfurtransferase: glpE (NF212_00375).
P1,P4-Bis(5'-adenosyl)tetraphosphate <=> ADP. P1,P4-Bis(5'-adenosyl)tetraphosphate + H2O <=> 2 ADP (R00125, EC 3.6.1.41). Catalysed by bis(5'-nucleosyl)-tetraphosphatase (symmetrical): apaH (NF212_15260).
AMP <=> Adenine. AMP + H2O <=> Adenine + D-Ribose 5-phosphate (R00182, EC 3.2.2.4). Catalysed by pyrimidine/purine-5'-nucleotide nucleosidase: ppnN (NF212_13770).
Adenosine <=> Adenine. Adenosine + Orthophosphate <=> Adenine + alpha-D-Ribose 1-phosphate (R01561, EC 2.4.2.1). Catalysed by purine-nucleoside phosphorylase: deoD.
AMP <=> Adenine. AMP + Diphosphate <=> Adenine + 5-Phospho-alpha-D-ribose 1-diphosphate (R00190, EC 2.4.2.7). Catalysed by adenine phosphoribosyltransferase: apt (NF212_12185).
ATP <=> AMP. ATP + H2O <=> AMP + Diphosphate (R00087, EC 3.6.1.9). Catalysed by nucleoside triphosphate diphosphatase: mazG.
3',5'-Cyclic AMP <=> AMP. 3',5'-Cyclic AMP + H2O <=> AMP (R00191, EC 3.1.4.53). Catalysed by 3',5'-cyclic-AMP phosphodiesterase: cpdA (NF212_14835).
dATP <=> dADP. dATP + Pyruvate <=> dADP + Phosphoenolpyruvate (R01138, EC 2.7.1.40). Catalysed by pyruvate kinase: pyk, pykF.
dADP <=> dAMP. ATP + dAMP <=> ADP + dADP (R01547, EC 2.7.4.3). Catalysed by adenylate kinase: adk.
dAMP <=> Deoxyadenosine. dAMP + H2O <=> Deoxyadenosine + Orthophosphate (R02088, EC 3.1.3.5, 3.1.3.89). Catalysed by 5'/3'-nucleotidase: surE; 5'-deoxynucleotidase: yfbR; 5'-nucleotidase / UDP-sugar diphosphatase: ushA, nadN.
Deoxyadenosine <=> Deoxyinosine. Deoxyadenosine + H2O <=> Deoxyinosine + Ammonia (R02556, EC 3.5.4.4). Catalysed by adenosine deaminase: add.
Deoxyadenosine <=> Adenine. Deoxyadenosine + Orthophosphate <=> Adenine + 2-Deoxy-D-ribose 1-phosphate (R02557, EC 2.4.2.1). Catalysed by purine-nucleoside phosphorylase: deoD.
ATP <=> dATP. ATP + Formate <=> dATP + CO2 + H2O (R11634, EC 1.1.98.6). Catalysed by ribonucleoside-triphosphate reductase (formate): nrdD.
Dimethyl sulfide <=> Dimethyl sulfoxide. Dimethyl sulfide + Menaquinone + H2O <=> Dimethyl sulfoxide + Menaquinol (R09501, EC 1.8.5.3). Catalysed by anaerobic dimethyl sulfoxide reductase subunit B: dmsB (NF212_21660); anaerobic dimethyl sulfoxide reductase subunit C: NF212_21655.
Cob(I)yrinate a,c diamide <=> Adenosyl cobyrinate a,c diamide. Cob(I)yrinate a,c diamide + ATP <=> Adenosyl cobyrinate a,c diamide + Triphosphate (R05220, EC 2.5.1.17). Catalysed by cob(I)alamin adenosyltransferase: cobO.
1-(5'-Phosphoribosyl)-5-amino-4-imidazolecarboxamide <=> 5-Amino-4-imidazolecarboxyamide. 1-(5'-Phosphoribosyl)-5-amino-4-imidazolecarboxamide + Diphosphate <=> 5-Amino-4-imidazolecarboxyamide + 5-Phospho-alpha-D-ribose 1-diphosphate (R04378, EC 2.4.2.7). Catalysed by adenine phosphoribosyltransferase: apt.
Hypoxanthine <=> Deoxyinosine. Deoxyinosine + Orthophosphate <=> Hypoxanthine + 2-Deoxy-D-ribose 1-phosphate (R02748, EC 2.4.2.1). Catalysed by purine-nucleoside phosphorylase: deoD.
IMP <=> Hypoxanthine. IMP + Diphosphate <=> Hypoxanthine + 5-Phospho-alpha-D-ribose 1-diphosphate (R01132, EC 2.4.2.8). Catalysed by hypoxanthine phosphoribosyltransferase: hpt.
Dimethylallyl diphosphate <=> tRNA containing 6-isopentenyladenosine. Dimethylallyl diphosphate + tRNA adenine <=> Diphosphate + tRNA containing 6-isopentenyladenosine (R01122, EC 2.5.1.75). Catalysed by tRNA dimethylallyltransferase: miaA (NF212_01555).
3-Methyl-2-oxobutanoic acid <=> L-Valine. L-Valine + Pyruvate <=> 3-Methyl-2-oxobutanoic acid + L-Alanine (R01215, EC 2.6.1.66). Catalysed by valine--pyruvate aminotransferase: NF212_00030; alanine-synthesizing transaminase: NF212_05415.
2-Oxobutanoate <=> Propanoyl-CoA. 2-Oxobutanoate + CoA <=> Propanoyl-CoA + Formate (R06987, EC 2.3.1.54). Catalysed by formate C-acetyltransferase: pflB.
D-Fructose 1-phosphate <=> Glycerone phosphate. D-Fructose 1-phosphate <=> Glycerone phosphate + D-Glyceraldehyde (R02568, EC 4.1.2.13). Catalysed by fructose-bisphosphate aldolase, class II: fbaA.
D-Fructose 1-phosphate <=> D-Fructose 1,6-bisphosphate. ATP + D-Fructose 1-phosphate <=> ADP + D-Fructose 1,6-bisphosphate (R13203, EC 2.7.1.56). Catalysed by 1-phosphofructokinase: pfkB (NF212_11270).
alpha-D-Glucose <=> beta-D-Glucose (R01602, EC 5.1.3.3). Catalysed by aldose 1-epimerase: galM.
alpha-D-Glucose 6-phosphate <=> alpha-D-Glucose. Protein N(pi)-phospho-L-histidine + D-Glucose <=> Protein histidine + alpha-D-Glucose 6-phosphate (R02738, EC 2.7.1.199). Catalysed by sugar PTS system EIIA component: crr (NF212_13325); glucose PTS system EIICB or EIICBA component: ptsG (NF212_00810), ptsG (NF212_10615); maltose/glucose PTS system EIICB component: malX (NF212_15970).
CTP <=> CMP. CTP + H2O <=> CMP + Diphosphate (R00515, EC 3.6.1.9). Catalysed by nucleoside triphosphate diphosphatase: mazG.
CMP <=> Cytosine. CMP + H2O <=> Cytosine + D-Ribose 5-phosphate (R00510, EC 3.2.2.10). Catalysed by pyrimidine/purine-5'-nucleotide nucleosidase: ppnN.
CMP <=> Cytidine. CMP + H2O <=> Cytidine + Orthophosphate (R00511, EC 3.1.3.5, 3.1.3.-). Catalysed by 5'/3'-nucleotidase: surE; pyrimidine 5'-nucleotidase: yjjG (NF212_17555); 5'-nucleotidase / UDP-sugar diphosphatase: ushA, nadN.
Cytidine <=> Uridine. Cytidine + H2O <=> Uridine + Ammonia (R01878, EC 3.5.4.5). Catalysed by cytidine deaminase: cdd (NF212_08175).
Uracil <=> Pseudouridine 5'-phosphate. Uracil + D-Ribose 5-phosphate <=> Pseudouridine 5'-phosphate + H2O (R01055, EC 4.2.1.70). Catalysed by pseudouridylate synthase: NF212_18495.
CMP <=> Cytidine. ATP + Cytidine <=> ADP + CMP (R00513, EC 2.7.1.48). Catalysed by uridine kinase: udk (NF212_06025).
CMP <=> Cytidine. UTP + Cytidine <=> UDP + CMP (R00516). Catalysed by uridine kinase: udk.
CMP <=> Cytidine. GTP + Cytidine <=> GDP + CMP (R00517, EC 2.7.1.48). Catalysed by uridine kinase: udk.
CMP <=> Cytidine. dATP + Cytidine <=> dADP + CMP (R01548). Catalysed by uridine kinase: udk.
CMP <=> Cytidine. dGTP + Cytidine <=> dGDP + CMP (R02091). Catalysed by uridine kinase: udk.
CMP <=> Cytidine. dCTP + Cytidine <=> dCDP + CMP (R02371). Catalysed by uridine kinase: udk.
CMP <=> Cytidine. dUTP + Cytidine <=> dUDP + CMP (R02372). Catalysed by uridine kinase: udk.
CDP <=> CMP. ATP + CMP <=> ADP + CDP (R00512, EC 2.7.4.25). Catalysed by CMP/dCMP kinase: cmk (NF212_06145).
dCTP <=> dUTP. dCTP + H2O <=> dUTP + Ammonia (R02325, EC 3.5.4.13). Catalysed by dCTP deaminase: dcd (NF212_06030).
dUDP <=> dUMP. ATP + dUMP <=> ADP + dUDP (R02098, EC 2.7.4.9). Catalysed by dTMP kinase: tmk.
dUTP <=> UTP. UTP + Formate <=> dUTP + CO2 + H2O (R11635, EC 1.1.98.6). Catalysed by ribonucleoside-triphosphate reductase (formate): nrdD.
CTP <=> dCTP. CTP + Formate <=> dCTP + CO2 + H2O (R11636, EC 1.1.98.6). Catalysed by ribonucleoside-triphosphate reductase (formate): nrdD.
D-Serine <=> Pyruvate. D-Serine <=> Pyruvate + Ammonia (R00221, EC 4.3.1.18). Catalysed by D-serine dehydratase: dsdA (NF212_21510).
Chitobiose <=> N-Acetyl-D-glucosamine. Chitobiose + H2O <=> 2 N-Acetyl-D-glucosamine (R00022, EC 3.2.1.52). Catalysed by beta-N-acetylhexosaminidase: nagZ (NF212_23640).
Uroporphyrinogen I <=> Coproporphyrinogen I. Uroporphyrinogen I <=> Coproporphyrinogen I + 4 CO2 (R04972, EC 4.1.1.37). Catalysed by uroporphyrinogen decarboxylase: hemE.
Heme <=> Heme O. Heme + H2O + trans,trans-Farnesyl diphosphate <=> Heme O + Diphosphate (R07411, EC 2.5.1.141). Catalysed by heme o synthase: cyoE (NF212_00470).
Hydroxyproline <=> L-1-Pyrroline-3-hydroxy-5-carboxylate. Hydroxyproline + NAD+ <=> L-1-Pyrroline-3-hydroxy-5-carboxylate + NADH + H+ (R03291, EC 1.5.1.2). Catalysed by pyrroline-5-carboxylate reductase: proC.
Hydroxyproline <=> L-1-Pyrroline-3-hydroxy-5-carboxylate. Hydroxyproline + NADP+ <=> L-1-Pyrroline-3-hydroxy-5-carboxylate + NADPH + H+ (R03293, EC 1.5.1.2). Catalysed by pyrroline-5-carboxylate reductase: proC.
alpha-D-Ribose 1-phosphate <=> D-Ribose 5-phosphate (R01057, EC 5.4.2.2, 5.4.2.7). Catalysed by phosphoglucomutase: pgm; phosphopentomutase: deoB (NF212_13880).
UMP <=> UTP. UTP + H2O <=> UMP + Diphosphate (R00662, EC 3.6.1.9). Catalysed by nucleoside triphosphate diphosphatase: mazG.
UMP <=> Uridine. UMP + H2O <=> Uridine + Orthophosphate (R00963, EC 3.1.3.5, 3.1.3.-). Catalysed by 5'/3'-nucleotidase: surE; pyrimidine 5'-nucleotidase: yjjG; 5'-nucleotidase / UDP-sugar diphosphatase: ushA, nadN.
UMP <=> Uracil. UMP + Diphosphate <=> Uracil + 5-Phospho-alpha-D-ribose 1-diphosphate (R00966, EC 2.4.2.9). Catalysed by uracil phosphoribosyltransferase: upp (NF212_13470).
UMP <=> Uridine. UTP + Uridine <=> UDP + UMP (R00967). Catalysed by uridine kinase: udk.
UMP <=> Uridine. GTP + Uridine <=> GDP + UMP (R00968, EC 2.7.1.48). Catalysed by uridine kinase: udk.
UMP <=> Uridine. ITP + Uridine <=> IDP + UMP (R00970). Catalysed by uridine kinase: udk.
UMP <=> Uridine. dGTP + Uridine <=> dGDP + UMP (R01880). Catalysed by uridine kinase: udk.
UMP <=> Uridine. dTTP + Uridine <=> dTDP + UMP (R02097). Catalysed by uridine kinase: udk.
UMP <=> Uridine. dCTP + Uridine <=> dCDP + UMP (R02327). Catalysed by uridine kinase: udk.
UMP <=> Uridine. dUTP + Uridine <=> dUDP + UMP (R02332). Catalysed by uridine kinase: udk.
UMP <=> Uracil. UMP + H2O <=> Uracil + D-Ribose 5-phosphate (R12955, EC 3.2.2.10). Catalysed by pyrimidine/purine-5'-nucleotide nucleosidase: ppnN.
Riboflavin <=> FMN. FMN + H2O <=> Riboflavin + Orthophosphate (R00548, EC 3.1.3.2). Catalysed by acid phosphatase (class B): aphA (NF212_20640).
Thiamin diphosphate <=> Thiamin monophosphate. Thiamin diphosphate + H2O <=> Thiamin monophosphate + Orthophosphate (R00615, EC 3.6.1.-). Catalysed by ribosome biogenesis GTPase / thiamine phosphate phosphatase: rsgA.
Thiamin diphosphate <=> Thiamin triphosphate. Thiamin diphosphate + ADP <=> Thiamin triphosphate + AMP (R11319, EC 2.7.4.3). Catalysed by adenylate kinase: adk.
myo-Inositol <=> 2,4,6/3,5-Pentahydroxycyclohexanone. myo-Inositol + NAD+ <=> 2,4,6/3,5-Pentahydroxycyclohexanone + NADH + H+ (R01183, EC 1.1.1.18). Catalysed by myo-inositol 2-dehydrogenase / D-chiro-inositol 1-dehydrogenase: iolG (NF212_20870), iolG (NF212_20955).
3,4-Dihydroxybenzoate <=> 4-Carboxy-2-hydroxymuconate semialdehyde. 3,4-Dihydroxybenzoate + Oxygen <=> 4-Carboxy-2-hydroxymuconate semialdehyde (R01632, EC 1.13.11.8). Catalysed by protocatechuate 4,5-dioxygenase, alpha chain: ligA (NF212_23215); protocatechuate 4,5-dioxygenase, beta chain: NF212_23210.
2-Polyprenyl-6-methoxyphenol <=> 2-Polyprenyl-6-methoxy-1,4-benzoquinone. 2-Polyprenyl-6-methoxyphenol + Oxygen <=> 2-Polyprenyl-6-methoxy-1,4-benzoquinone + H2O (R08773, EC 1.14.13.-). Catalysed by 2-octaprenyl-6-methoxyphenol hydroxylase: ubiH.
2-Polyprenyl-6-methoxy-1,4-benzoquinone <=> 2-Polyprenyl-3-methyl-6-methoxy-1,4-benzoquinone. 2-Polyprenyl-6-methoxy-1,4-benzoquinone + S-Adenosyl-L-methionine <=> 2-Polyprenyl-3-methyl-6-methoxy-1,4-benzoquinone + S-Adenosyl-L-homocysteine (R08774). Catalysed by demethylmenaquinone methyltransferase / 2-methoxy-6-polyprenyl-1,4-benzoquinol methylase: ubiE.
Links Ubiquinol and Ubiquinone. 2 Ubiquinol + Oxygen + 4 H+ <=> 2 Ubiquinone + 2 H2O + 4 H+ (R11325, EC 7.1.1.7). Catalysed by cytochrome bd ubiquinol oxidase subunit I: cydA (NF212_11610); cytochrome bd ubiquinol oxidase subunit II: cydB (NF212_11605).
Carboxynorspermidine <=> Norspermidine. Carboxynorspermidine <=> Norspermidine + CO2 (R09082, EC 4.1.1.96). Catalysed by carboxynorspermidine decarboxylase: nspC (NF212_24110).
meso-2,6-Diaminoheptanedioate <=> UDP-N-acetylmuramoyl-L-alanyl-gamma-D-glutamyl-meso-2,6-diaminopimelate. ATP + UDP-N-acetylmuramoyl-L-alanyl-D-glutamate + meso-2,6-Diaminoheptanedioate <=> ADP + Orthophosphate + UDP-N-acetylmuramoyl-L-alanyl-gamma-D-glutamyl-meso-2,6-diaminopimelate (R02788, EC 6.3.2.13). Catalysed by UDP-N-acetylmuramoyl-L-alanyl-D-glutamate--2,6-diaminopimelate ligase: murE (NF212_02030).
UDP-N-acetylmuramoyl-L-alanyl-gamma-D-glutamyl-meso-2,6-diaminopimelate <=> UDP-N-acetylmuramoyl-L-alanyl-D-glutamyl-6-carboxy-L-lysyl-D-alanyl-D-alanine. ATP + UDP-N-acetylmuramoyl-L-alanyl-gamma-D-glutamyl-meso-2,6-diaminopimelate + D-Alanyl-D-alanine <=> ADP + Orthophosphate + UDP-N-acetylmuramoyl-L-alanyl-D-glutamyl-6-carboxy-L-lysyl-D-alanyl-D-alanine (R04617, EC 6.3.2.10). Catalysed by UDP-N-acetylmuramoyl-tripeptide--D-alanyl-D-alanine ligase: murF (NF212_02035).
UDP-N-acetylmuramoyl-L-alanyl-D-glutamyl-6-carboxy-L-lysyl-D-alanyl-D-alanine <=> Undecaprenyl-diphospho-N-acetylmuramoyl-L-alanyl-D-glutamyl-meso-2,6-diaminopimeloyl-D-alanyl-D-alanine. UDP-N-acetylmuramoyl-L-alanyl-D-glutamyl-6-carboxy-L-lysyl-D-alanyl-D-alanine + di-trans,poly-cis-Undecaprenyl phosphate <=> UMP + Undecaprenyl-diphospho-N-acetylmuramoyl-L-alanyl-D-glutamyl-meso-2,6-diaminopimeloyl-D-alanyl-D-alanine (R05630, EC 2.7.8.13). Catalysed by phospho-N-acetylmuramoyl-pentapeptide-transferase: mraY (NF212_02040).
Undecaprenyl-diphospho-N-acetylmuramoyl-L-alanyl-D-glutamyl-meso-2,6-diaminopimeloyl-D-alanyl-D-alanine <=> Undecaprenyl-diphospho-N-acetylmuramoyl-(N-acetylglucosamine)-L-alanyl-D-glutamyl-meso-2,6-diaminopimeloyl-D-alanyl-D-alanine. Undecaprenyl-diphospho-N-acetylmuramoyl-L-alanyl-D-glutamyl-meso-2,6-diaminopimeloyl-D-alanyl-D-alanine + UDP-N-acetyl-alpha-D-glucosamine <=> Undecaprenyl-diphospho-N-acetylmuramoyl-(N-acetylglucosamine)-L-alanyl-D-glutamyl-meso-2,6-diaminopimeloyl-D-alanyl-D-alanine + UDP (R05032, EC 2.4.1.227). Catalysed by UDP-N-acetylglucosamine--N-acetylmuramyl-(pentapeptide) pyrophosphoryl-undecaprenol N-acetylglucosamine transferase: murG (NF212_02055).
UDP-glucose <=> D-Glucose 1-phosphate. UDP-glucose + H2O <=> UMP + D-Glucose 1-phosphate (R00287, EC 3.6.1.9). Catalysed by nucleoside triphosphate diphosphatase: mazG.
2,5-Dioxopentanoate <=> 2-Oxoglutarate. 2,5-Dioxopentanoate + NAD+ + H2O <=> 2-Oxoglutarate + NADH + H+ (R11768, EC 1.2.1.-). Catalysed by alpha-ketoglutaric semialdehyde dehydrogenase: NF212_22415.
3-Hydroxyanthranilate <=> Cinnavalininate. 2 3-Hydroxyanthranilate + 4 Oxygen <=> Cinnavalininate + 2 Superoxide + 2 Hydrogen peroxide + 2 H+ (R02670, EC 1.11.1.21). Catalysed by catalase-peroxidase: katG.
Nicotinate D-ribonucleotide <=> Nicotinate. Nicotinate D-ribonucleotide + Diphosphate + ADP + Orthophosphate <=> Nicotinate + 5-Phospho-alpha-D-ribose 1-diphosphate + ATP + H2O + H+ (R01724, EC 6.3.4.21). Catalysed by nicotinate phosphoribosyltransferase: pncB (NF212_08575).
Nicotinate D-ribonucleotide <=> Deamino-NAD+. Deamino-NAD+ + H2O <=> AMP + Nicotinate D-ribonucleotide (R03004, EC 3.6.1.22, 3.6.1.9). Catalysed by NAD+ diphosphatase: nudC (NF212_16260); nucleoside triphosphate diphosphatase: mazG.
Nicotinate D-ribonucleotide <=> Nicotinate D-ribonucleoside. Nicotinate D-ribonucleotide + H2O <=> Nicotinate D-ribonucleoside + Orthophosphate (R03346, EC 3.1.3.5). Catalysed by 5'/3'-nucleotidase: surE; 5'-nucleotidase / UDP-sugar diphosphatase: ushA, nadN.
Nicotinate D-ribonucleoside <=> Nicotinate. Nicotinate D-ribonucleoside + Orthophosphate <=> Nicotinate + alpha-D-Ribose 1-phosphate + H+ (R02295, EC 2.4.2.1). Catalysed by purine-nucleoside phosphorylase: deoD.
NAD+ <=> NADP+. ATP + NAD+ <=> ADP + NADP+ (R00104, EC 2.7.1.23). Catalysed by NAD+ kinase: nadK (NF212_03795).
NAD+ <=> NADP+. NADPH + NAD+ <=> NADP+ + NADH (R00112, EC 1.6.1.1). Catalysed by NAD(P) transhydrogenase: sthA (NF212_16435).
NAD+ <=> NADP+. NADPH + NAD+ + H+ <=> NADP+ + NADH + H+ (R13176, EC 7.1.1.1). Catalysed by proton-translocating NAD(P)+ transhydrogenase subunit beta: pntB (NF212_24590).
dGDP <=> dGTP. dGTP + Pyruvate <=> dGDP + Phosphoenolpyruvate (R01858, EC 2.7.1.40). Catalysed by pyruvate kinase: pyk, pykF.
dGDP <=> dGMP. ATP + dGMP <=> ADP + dGDP (R02090, EC 2.7.4.8). Catalysed by guanylate kinase: gmk.
dCDP <=> dCMP. ATP + dCMP <=> ADP + dCDP (R01665, EC 2.7.4.25). Catalysed by CMP/dCMP kinase: cmk.
L-Alanine <=> Pyruvate. L-Alanine + NAD+ + H2O <=> Pyruvate + Ammonia + NADH + H+ (R00396, EC 1.4.1.1). Catalysed by alanine dehydrogenase: ald (NF212_05975).
L-Alanine <=> D-Alanine (R00401, EC 5.1.1.1). Catalysed by alanine racemase: alr (NF212_01650).
Formate <=> CO2. Formate + NAD+ <=> H+ + CO2 + NADH (R00519, EC 1.17.1.9). Catalysed by formate dehydrogenase major subunit: NF212_23855; formate dehydrogenase iron-sulfur subunit: NF212_03710; formate dehydrogenase subunit gamma: NF212_23865.
L-Citrulline <=> L-Arginine. L-Arginine + H2O <=> L-Citrulline + Ammonia (R00552, EC 3.5.3.6). Catalysed by arginine deiminase: arcA (NF212_14785).
Indole <=> L-Tryptophan. L-Tryptophan + H2O <=> Indole + Pyruvate + Ammonia (R00673, EC 4.1.99.1). Catalysed by tryptophanase: NF212_20560.
Indole <=> L-Tryptophan. L-Serine + Indole <=> L-Tryptophan + H2O (R00674, EC 4.2.1.20). Catalysed by tryptophan synthase alpha chain: trpA.
Pyridoxal phosphate <=> Pyridoxamine phosphate. Pyridoxamine phosphate + H2O + Oxygen <=> Pyridoxal phosphate + Ammonia + Hydrogen peroxide (R00277, EC 1.4.3.5). Catalysed by pyridoxamine 5'-phosphate oxidase: pdxH.
Pyridoxamine phosphate <=> Pyridoxamine. ATP + Pyridoxamine <=> ADP + Pyridoxamine phosphate (R02493, EC 2.7.1.35). Catalysed by pyridoxine kinase: pdxY.
Thymine <=> Thymidine. Thymidine + Orthophosphate <=> Thymine + 2-Deoxy-D-ribose 1-phosphate (R01570, EC 2.4.2.4). Catalysed by thymidine phosphorylase: deoA (NF212_13885).
